Biosynthesis of cofactors - Escherichia coli SMS-3-5 (environmental) (part 2 of 2)
KEGG pathway ecm01240
Organism: Escherichia coli SMS-3-5 (environmental) (Prokaryotes > Bacteria > Enterobacteria > Escherichia)
Projected from a reference pathway through KEGG orthologs, so not all of it need apply to this organism.

[Pyridoxal phosphate biosynthesis, erythrose-4P => pyridoxal-P (module M00124, complete in this genome)]
(3) 2-Oxo-3-hydroxy-4-phosphobutanoate <=> O-Phospho-4-hydroxy-L-threonine. O-Phospho-4-hydroxy-L-threonine + 2-Oxoglutarate <=> 2-Oxo-3-hydroxy-4-phosphobutanoate + L-Glutamate (R05085, EC 2.6.1.52). Catalysed by phosphoserine aminotransferase: serC (EcSMS35_2214).
(4) O-Phospho-4-hydroxy-L-threonine => 2-Amino-3-oxo-4-phosphonooxybutyrate. O-Phospho-4-hydroxy-L-threonine + NAD+ <=> 2-Amino-3-oxo-4-phosphonooxybutyrate + NADH + H+ (R05681, EC 1.1.1.262). Catalysed by 4-hydroxythreonine-4-phosphate dehydrogenase: pdxA (EcSMS35_0056).
(5) 2-Amino-3-oxo-4-phosphonooxybutyrate => 3-Amino-2-oxopropyl phosphate. 2-Amino-3-oxo-4-phosphonooxybutyrate <=> 3-Amino-2-oxopropyl phosphate + CO2 (R07406, EC 1.1.1.262). Catalysed by 4-hydroxythreonine-4-phosphate dehydrogenase: pdxA.
(6) 3-Amino-2-oxopropyl phosphate => Pyridoxine phosphate. 3-Amino-2-oxopropyl phosphate + 1-Deoxy-D-xylulose 5-phosphate <=> Pyridoxine phosphate + Orthophosphate + 2 H2O (R05838, EC 2.6.99.2). Catalysed by pyridoxine 5-phosphate synthase: pdxJ (EcSMS35_2717).
(7) Pyridoxine phosphate => Pyridoxal phosphate. Pyridoxine phosphate + Oxygen <=> Hydrogen peroxide + Pyridoxal phosphate (R00278, EC 1.4.3.5). Catalysed by pyridoxamine 5'-phosphate oxidase: pdxH (EcSMS35_1561).

[De novo pyrimidine biosynthesis, glutamine (+ PRPP) => UMP (module M00051, complete in this genome)]
(1) L-Glutamine => Carbamoyl phosphate. 2 ATP + L-Glutamine + HCO3- + H2O <=> 2 ADP + Orthophosphate + L-Glutamate + Carbamoyl phosphate (R00575, EC 6.3.5.5). Catalysed by carbamoyl-phosphate synthase large subunit: carB (EcSMS35_0033); carbamoyl-phosphate synthase small subunit: carA (EcSMS35_0032).
(2) Carbamoyl phosphate => N-Carbamoyl-L-aspartate. Carbamoyl phosphate + L-Aspartate <=> Orthophosphate + N-Carbamoyl-L-aspartate (R01397, EC 2.1.3.2). Catalysed by aspartate carbamoyltransferase catalytic subunit: pyrB (EcSMS35_4726); aspartate carbamoyltransferase regulatory subunit: pyrI (EcSMS35_4725).
(3) N-Carbamoyl-L-aspartate => (S)-Dihydroorotate. (S)-Dihydroorotate + H2O <=> N-Carbamoyl-L-aspartate (R01993, EC 3.5.2.3). Catalysed by dihydroorotase: pyrC (EcSMS35_2067).
(4) (S)-Dihydroorotate => Orotate. (S)-Dihydroorotate + Quinone <=> Orotate + Hydroquinone (R01868, EC 1.3.5.2). Catalysed by dihydroorotate dehydrogenase: pyrD (EcSMS35_2174).
(5) Orotate + 5-Phospho-alpha-D-ribose 1-diphosphate => Orotidine 5'-phosphate. Orotidine 5'-phosphate + Diphosphate <=> Orotate + 5-Phospho-alpha-D-ribose 1-diphosphate (R01870, EC 2.4.2.10). Catalysed by orotate phosphoribosyltransferase: pyrE (EcSMS35_3977).
(6) Orotidine 5'-phosphate => UMP. Orotidine 5'-phosphate <=> UMP + CO2 (R00965, EC 4.1.1.23). Catalysed by orotidine-5'-phosphate decarboxylase: pyrF (EcSMS35_1847).

[Pyrimidine ribonucleotide biosynthesis, UMP => UDP/UTP,CDP/CTP (module M00052, complete in this genome)]
(1) UMP <=> UDP. ATP + UMP <=> ADP + UDP (R00158, EC 2.7.4.22). Catalysed by uridylate kinase: pyrH (EcSMS35_0182).
(2) UDP <=> UTP. ATP + UDP <=> ADP + UTP (R00156, EC 2.7.4.6). Catalysed by nucleoside-diphosphate kinase: ndk (EcSMS35_2670).
(3) UTP => CTP. ATP + UTP + Ammonia <=> ADP + Orthophosphate + CTP (R00571, EC 6.3.4.2). Catalysed by CTP synthase: pyrG (EcSMS35_2918). Alternatively: ATP + UTP + L-Glutamine + H2O <=> ADP + Orthophosphate + CTP + L-Glutamate (R00573, EC 6.3.4.2). Catalysed by CTP synthase: pyrG.
(4) CTP <=> CDP. ATP + CDP <=> ADP + CTP (R00570, EC 2.7.4.6). Catalysed by nucleoside-diphosphate kinase: ndk.

[NAD biosynthesis, aspartate => quinolinate => NAD (module M00115, complete in this genome)]
(1) L-Aspartate => Iminoaspartate. L-Aspartate + Oxygen <=> Iminoaspartate + Hydrogen peroxide (R00481, EC 1.4.3.16). Catalysed by L-aspartate oxidase: nadB (EcSMS35_2728).
(2) Iminoaspartate => Quinolinate. Quinolinate + 2 H2O + Orthophosphate <=> Iminoaspartate + Glycerone phosphate (R04292, EC 2.5.1.72). Catalysed by quinolinate synthase: nadA (EcSMS35_0773).
(3) Quinolinate => Nicotinate D-ribonucleotide. Nicotinate D-ribonucleotide + Diphosphate + CO2 <=> Quinolinate + 5-Phospho-alpha-D-ribose 1-diphosphate (R03348, EC 2.4.2.19). Catalysed by nicotinate-nucleotide pyrophosphorylase (carboxylating): nadC (EcSMS35_0112).
(4) Nicotinate D-ribonucleotide => Deamino-NAD+. ATP + Nicotinate D-ribonucleotide <=> Diphosphate + Deamino-NAD+ (R03005, EC 2.7.7.18). Catalysed by nicotinate-nucleotide adenylyltransferase: nadD (EcSMS35_0659).
(5) Deamino-NAD+ => NAD+. ATP + Deamino-NAD+ + Ammonia <=> AMP + Diphosphate + NAD+ (R00189, EC 6.3.1.5). Catalysed by NAD+ synthase: nadE (EcSMS35_1451).

[Pantothenate biosynthesis, valine/L-aspartate => pantothenate (module M00119, complete in this genome)]
(1) L-Valine <=> 3-Methyl-2-oxobutanoic acid. L-Valine + 2-Oxoglutarate <=> 3-Methyl-2-oxobutanoic acid + L-Glutamate (R01214, EC 2.6.1.42). Catalysed by branched-chain amino acid aminotransferase: ilvE (EcSMS35_4136).
(2) 3-Methyl-2-oxobutanoic acid => 2-Dehydropantoate. 5,10-Methylenetetrahydrofolate + 3-Methyl-2-oxobutanoic acid + H2O <=> Tetrahydrofolate + 2-Dehydropantoate (R01226, EC 2.1.2.11). Catalysed by 3-methyl-2-oxobutanoate hydroxymethyltransferase: panB (EcSMS35_0145).
(3) 2-Dehydropantoate => (R)-Pantoate. (R)-Pantoate + NADP+ <=> 2-Dehydropantoate + NADPH + H+ (R02472, EC 1.1.1.169). Catalysed by 2-dehydropantoate 2-reductase: panE (EcSMS35_0461).
(4) New starting compound: L-Aspartate => beta-Alanine. L-Aspartate <=> beta-Alanine + CO2 (R00489, EC 4.1.1.11). Catalysed by aspartate 1-decarboxylase: panD (EcSMS35_0141).
(5) (R)-Pantoate + beta-Alanine => Pantothenate. ATP + (R)-Pantoate + beta-Alanine <=> AMP + Diphosphate + Pantothenate (R02473, EC 6.3.2.1). Catalysed by pantoate--beta-alanine ligase: panC (EcSMS35_0144).

[Coenzyme A biosynthesis, pantothenate => CoA (module M00120, complete in this genome)]
(1) Pantothenate => D-4'-Phosphopantothenate. ATP + Pantothenate <=> ADP + D-4'-Phosphopantothenate (R03018, EC 2.7.1.33). Catalysed by type I pantothenate kinase: coaA (EcSMS35_4422).
(2) D-4'-Phosphopantothenate => (R)-4'-Phosphopantothenoyl-L-cysteine. CTP + D-4'-Phosphopantothenate + L-Cysteine <=> CMP + Diphosphate + (R)-4'-Phosphopantothenoyl-L-cysteine (R04231, EC 6.3.2.5). Catalysed by phosphopantothenoylcysteine decarboxylase / phosphopantothenate---cysteine ligase: coaBC (EcSMS35_3974).
(3) (R)-4'-Phosphopantothenoyl-L-cysteine => Pantetheine 4'-phosphate. (R)-4'-Phosphopantothenoyl-L-cysteine <=> Pantetheine 4'-phosphate + CO2 (R03269, EC 4.1.1.36). Catalysed by phosphopantothenoylcysteine decarboxylase / phosphopantothenate---cysteine ligase: coaBC.
(4) Pantetheine 4'-phosphate => Dephospho-CoA. ATP + Pantetheine 4'-phosphate <=> Diphosphate + Dephospho-CoA (R03035, EC 2.7.7.3). Catalysed by pantetheine-phosphate adenylyltransferase: coaD (EcSMS35_3969).
(5) Dephospho-CoA => CoA. ATP + Dephospho-CoA <=> ADP + CoA (R00130, EC 2.7.1.24). Catalysed by dephospho-CoA kinase: coaE (EcSMS35_0107).

[Biotin biosynthesis, pimeloyl-ACP/CoA => biotin (module M00123, complete in this genome)]
(1) Pimeloyl-[acyl-carrier protein] => 8-Amino-7-oxononanoate. Pimeloyl-[acyl-carrier protein] + L-Alanine <=> 8-Amino-7-oxononanoate + Acyl-carrier protein + CO2 (R10124, EC 2.3.1.47). Catalysed by 8-amino-7-oxononanoate synthase: bioF (EcSMS35_0799), EcSMS35_3263.
(2) New starting compound: Pimeloyl-CoA => 8-Amino-7-oxononanoate. Pimeloyl-CoA + L-Alanine <=> 8-Amino-7-oxononanoate + CoA + CO2 (R03210, EC 2.3.1.47). Catalysed by 8-amino-7-oxononanoate synthase: bioF, EcSMS35_3263.
(3) 8-Amino-7-oxononanoate => 7,8-Diaminononanoate. S-Adenosyl-L-methionine + 8-Amino-7-oxononanoate <=> S-Adenosyl-4-methylthio-2-oxobutanoate + 7,8-Diaminononanoate (R03231, EC 2.6.1.62). Catalysed by adenosylmethionine---8-amino-7-oxononanoate aminotransferase: bioA (EcSMS35_0797).
(4) 7,8-Diaminononanoate => Dethiobiotin. ATP + 7,8-Diaminononanoate + CO2 <=> ADP + Orthophosphate + Dethiobiotin (R03182, EC 6.3.3.3). Catalysed by dethiobiotin synthetase: bioD1 (EcSMS35_0801), bioD2 (EcSMS35_1608).
(5) Dethiobiotin => Biotin. Dethiobiotin + Sulfur donor + 2 S-Adenosyl-L-methionine + 2 e- + 2 H+ <=> Biotin + 2 L-Methionine + 2 5'-Deoxyadenosine (R01078, EC 2.8.1.6). Catalysed by biotin synthase: bioB (EcSMS35_0798).

[Molybdenum cofactor biosynthesis, GTP => molybdenum cofactor (module M00880, complete in this genome)]
(1) GTP => (8S)-3',8-Cyclo-7,8-dihydroguanosine 5'-triphosphate. GTP + S-Adenosyl-L-methionine + Reduced acceptor <=> (8S)-3',8-Cyclo-7,8-dihydroguanosine 5'-triphosphate + 5'-Deoxyadenosine + L-Methionine + Acceptor (R09394, EC 4.1.99.22). Catalysed by GTP 3',8-cyclase: moaA (EcSMS35_0804).
(2) (8S)-3',8-Cyclo-7,8-dihydroguanosine 5'-triphosphate => Precursor Z. (8S)-3',8-Cyclo-7,8-dihydroguanosine 5'-triphosphate + H2O <=> Precursor Z + Diphosphate (R11372, EC 4.6.1.17). Catalysed by cyclic pyranopterin monophosphate synthase: moaC (EcSMS35_0806).
(3) Precursor Z => Molybdopterin. Precursor Z + 2 Thiocarboxy-[sulfur-carrier protein] <=> Molybdopterin + 2 Sulfur-carrier protein (R09395, EC 2.8.1.12). Catalysed by molybdopterin synthase catalytic subunit: moaE (EcSMS35_0808).
(4) Molybdopterin => Adenylated molybdopterin. ATP + Molybdopterin <=> Diphosphate + Adenylated molybdopterin (R09726, EC 2.7.7.75). Catalysed by molybdopterin adenylyltransferase: moaB (EcSMS35_0805); molybdopterin adenylyltransferase: mog (EcSMS35_0008).
(5) Adenylated molybdopterin => Molybdoenzyme molybdenum cofactor. Adenylated molybdopterin + Molybdate <=> Molybdoenzyme molybdenum cofactor + AMP + H2O (R09735, EC 2.10.1.1). Catalysed by molybdopterin molybdotransferase: moeA (EcSMS35_0852).

[Adenine ribonucleotide biosynthesis, IMP => ADP,ATP (module M00049, complete in this genome)]
(1) IMP => N6-(1,2-Dicarboxyethyl)-AMP. GTP + IMP + L-Aspartate <=> GDP + Orthophosphate + N6-(1,2-Dicarboxyethyl)-AMP (R01135, EC 6.3.4.4). Catalysed by adenylosuccinate synthase: purA (EcSMS35_4648).
(2) N6-(1,2-Dicarboxyethyl)-AMP => AMP. N6-(1,2-Dicarboxyethyl)-AMP <=> Fumarate + AMP (R01083, EC 4.3.2.2). Catalysed by adenylosuccinate lyase: purB (EcSMS35_1994).
(3) AMP => ADP. ATP + AMP <=> 2 ADP (R00127, EC 2.7.4.3). Catalysed by adenylate kinase: adk (EcSMS35_0518).
(4) ADP => ATP. ATP + NDP <=> ADP + Nucleoside triphosphate (R00331, EC 2.7.4.6). Catalysed by nucleoside-diphosphate kinase: ndk.

[Lipoic acid biosynthesis, plants and bacteria, octanoyl-ACP => dihydrolipoyl-E2/H (module M00881, complete in this genome)]
(1) Octanoyl-[acp] => [Lipoyl-carrier protein E2]-N6-octanoyl-L-lysine. Octanoyl-[acp] + Lipoyl-carrier protein E2 <=> [Lipoyl-carrier protein E2]-N6-octanoyl-L-lysine + Acyl-carrier protein (R12427, EC 2.3.1.181). Catalysed by lipoyl(octanoyl) transferase: lipB (EcSMS35_0650).
(2) [Lipoyl-carrier protein E2]-N6-octanoyl-L-lysine => Enzyme N6-(dihydrolipoyl)lysine. [Lipoyl-carrier protein E2]-N6-octanoyl-L-lysine + [Fe-S] cluster scaffold protein carrying a [4Fe-4S]2+ cluster + 2 S-Adenosyl-L-methionine + 2 Reduced [2Fe-2S] ferredoxin + 8 H+ <=> Enzyme N6-(dihydrolipoyl)lysine + [Fe-S] cluster scaffold protein + 2 Hydrogen sulfide + 4 Fe2+ + 2 L-Methionine + 2 5'-Deoxyadenosine + 2 Oxidized [2Fe-2S] ferredoxin (R12423, EC 2.8.1.8). Catalysed by lipoyl synthase: lipA (EcSMS35_0648).
(3) From the substrate of step 1: Octanoyl-[acp] => [Glycine cleavage system H]-N6-octanoyl-L-lysine. Octanoyl-[acp] + Glycine cleavage system H <=> [Glycine cleavage system H]-N6-octanoyl-L-lysine + Acyl-carrier protein (R12428, EC 2.3.1.181). Catalysed by lipoyl(octanoyl) transferase: lipB.
(4) [Glycine cleavage system H]-N6-octanoyl-L-lysine => Dihydrolipoylprotein. [Glycine cleavage system H]-N6-octanoyl-L-lysine + [Fe-S] cluster scaffold protein carrying a [4Fe-4S]2+ cluster + 2 S-Adenosyl-L-methionine + 2 Reduced [2Fe-2S] ferredoxin + 8 H+ <=> Dihydrolipoylprotein + [Fe-S] cluster scaffold protein + 2 Hydrogen sulfide + 4 Fe2+ + 2 L-Methionine + 2 5'-Deoxyadenosine + 2 Oxidized [2Fe-2S] ferredoxin (R12424, EC 2.8.1.8). Catalysed by lipoyl synthase: lipA.

[Glutathione biosynthesis, glutamate => glutathione (module M00118, complete in this genome)]
(1) L-Glutamate => gamma-L-Glutamyl-L-cysteine. ATP + L-Glutamate + L-Cysteine <=> ADP + Orthophosphate + gamma-L-Glutamyl-L-cysteine (R00894, EC 6.3.2.2). Catalysed by glutamate---cysteine ligase: gshA (EcSMS35_2810).
(2) gamma-L-Glutamyl-L-cysteine => Glutathione. ATP + gamma-L-Glutamyl-L-cysteine + Glycine <=> ADP + Orthophosphate + Glutathione (R00497, EC 6.3.2.3). Catalysed by glutathione synthase: gshB (EcSMS35_3089).

[Cobalamin biosynthesis, cobyrinate a,c-diamide => cobalamin (module M00122, partly present)]
(1) Cob(II)yrinate a,c diamide => Adenosyl cobyrinate a,c diamide. 2 ATP + 2 Cob(II)yrinate a,c diamide + [Reduced NADPH---hemoprotein reductase] <=> 2 Triphosphate + 2 Adenosyl cobyrinate a,c diamide + [Oxidized NADPH---hemoprotein reductase] (R12184, EC 2.5.1.17). Catalysed by cob(I)alamin adenosyltransferase: cobO (EcSMS35_0744), btuR (EcSMS35_1861).
(2) Adenosyl cobyrinate a,c diamide => Adenosyl cobyrinate hexaamide. Reaction R05225. No gene is listed for this step.
(3) Adenosyl cobyrinate hexaamide => Adenosyl cobinamide. Reaction R07302. No gene is listed for this step.
(4) Adenosyl cobinamide => Adenosyl cobinamide phosphate. Adenosyl cobinamide + ATP <=> Adenosyl cobinamide phosphate + ADP (R05221, EC 2.7.1.156). Catalysed by adenosylcobinamide kinase / adenosylcobinamide-phosphate guanylyltransferase: cobU (EcSMS35_1131). Alternatively: Adenosyl cobinamide + GTP <=> Adenosyl cobinamide phosphate + GDP (R06558, EC 2.7.1.156). Catalysed by adenosylcobinamide kinase / adenosylcobinamide-phosphate guanylyltransferase: cobU.
(5) Adenosyl cobinamide phosphate => Adenosine-GDP-cobinamide. Adenosyl cobinamide phosphate + GTP <=> Adenosine-GDP-cobinamide + Diphosphate (R05222, EC 2.7.7.62). Catalysed by adenosylcobinamide kinase / adenosylcobinamide-phosphate guanylyltransferase: cobU.
(6) New starting compound: Dimethylbenzimidazole => N1-(5-Phospho-alpha-D-ribosyl)-5,6-dimethylbenzimidazole. Nicotinate D-ribonucleotide + Dimethylbenzimidazole <=> Nicotinate + N1-(5-Phospho-alpha-D-ribosyl)-5,6-dimethylbenzimidazole + H+ (R04148, EC 2.4.2.21). Catalysed by nicotinate-nucleotide--dimethylbenzimidazole phosphoribosyltransferase: cobT (EcSMS35_1133).
(7) N1-(5-Phospho-alpha-D-ribosyl)-5,6-dimethylbenzimidazole => alpha-Ribazole. N1-(5-Phospho-alpha-D-ribosyl)-5,6-dimethylbenzimidazole + H2O <=> alpha-Ribazole + Orthophosphate (R04594, EC 3.1.3.73). Catalysed by alpha-ribazole phosphatase: cobC (EcSMS35_0658).
(8) Adenosine-GDP-cobinamide + alpha-Ribazole => Cobamide coenzyme. Cobamide coenzyme + GMP <=> Adenosine-GDP-cobinamide + alpha-Ribazole (R05223, EC 2.7.8.26). Catalysed by adenosylcobinamide-GDP ribazoletransferase: cobS (EcSMS35_1132).

[C1-unit interconversion, prokaryotes (module M00140, partly present)]
(1) Tetrahydrofolate => 5,10-Methylenetetrahydrofolate. 5,10-Methylenetetrahydrofolate + Glycine + H2O <=> Tetrahydrofolate + L-Serine (R00945, EC 2.1.2.1). Catalysed by glycine hydroxymethyltransferase: glyA (EcSMS35_2704).
(2) 5,10-Methylenetetrahydrofolate <=> 5,10-Methenyltetrahydrofolate. 5,10-Methylenetetrahydrofolate + NADP+ <=> 5,10-Methenyltetrahydrofolate + NADPH (R01220, EC 1.5.1.5). Catalysed by methylenetetrahydrofolate dehydrogenase (NADP+) / methenyltetrahydrofolate cyclohydrolase: folD (EcSMS35_0574).
(3) 5,10-Methenyltetrahydrofolate <=> 10-Formyltetrahydrofolate. 5,10-Methenyltetrahydrofolate + H2O <=> 10-Formyltetrahydrofolate + H+ (R01655, EC 3.5.4.9). Catalysed by methylenetetrahydrofolate dehydrogenase (NADP+) / methenyltetrahydrofolate cyclohydrolase: folD.
(4) 10-Formyltetrahydrofolate => Tetrahydrofolate. Reaction R00943. No gene is listed for this step.

[Further reactions]
Coproporphyrin III => Fe-coproporphyrin III. Fe-coproporphyrin III + 2 H+ <=> Coproporphyrin III + Fe2+ (R11329, EC 4.99.1.9). Catalysed by protoporphyrin/coproporphyrin ferrochelatase: hemH.
D-Fructose 6-phosphate => D-Mannose 6-phosphate. D-Mannose 6-phosphate <=> D-Fructose 6-phosphate (R00772, EC 5.3.1.8). Catalysed by mannose-6-phosphate isomerase: manA (EcSMS35_1586).
D-Glucose 1-phosphate => UDP-glucose. UTP + D-Glucose 1-phosphate <=> Diphosphate + UDP-glucose (R00289, EC 2.7.7.9). Catalysed by UTP--glucose-1-phosphate uridylyltransferase: galF (EcSMS35_1021), galU (EcSMS35_1905).
UDP-glucose => UDP-glucuronate. UDP-glucose + H2O + 2 NAD+ <=> UDP-glucuronate + 2 NADH + 2 H+ (R00286, EC 1.1.1.22). Catalysed by UDPglucose 6-dehydrogenase: ugd (EcSMS35_1032).
beta-D-Glucuronoside => D-Glucuronate. H2O + beta-D-Glucuronoside <=> D-Glucuronate + Alcohol (R01478, EC 3.2.1.31). Catalysed by beta-glucuronidase: uidA (EcSMS35_1582).
Thiamin monophosphate => Thiamine. Thiamin monophosphate + H2O <=> Thiamine + Orthophosphate (R02135, EC 3.1.3.1). Catalysed by alkaline phosphatase: phoA.
8-Amino-7-(carboxyamino)nonanoate => Dethiobiotin. 8-Amino-7-(carboxyamino)nonanoate + ATP <=> Dethiobiotin + ADP + Orthophosphate (R12934, EC 6.3.3.3). Catalysed by dethiobiotin synthetase: bioD1, bioD2.
Chorismate => 4-Amino-4-deoxychorismate. Chorismate + L-Glutamine <=> 4-Amino-4-deoxychorismate + L-Glutamate (R01716, EC 2.6.1.85). Catalysed by para-aminobenzoate synthetase component II: pabA (EcSMS35_3642); para-aminobenzoate synthetase component I: pabB (EcSMS35_1376).
4-Amino-4-deoxychorismate => 4-Aminobenzoate. 4-Amino-4-deoxychorismate <=> 4-Aminobenzoate + Pyruvate (R05553, EC 4.1.3.38). Catalysed by 4-amino-4-deoxychorismate lyase: pabC (EcSMS35_2031).
Phylloquinone => Phylloquinol. Phylloquinone + NADH + H+ <=> Phylloquinol + NAD+ (R03816, EC 1.6.5.2). Catalysed by NAD(P)H dehydrogenase (quinone): wrbA (EcSMS35_2120); NAD(P)H dehydrogenase (quinone): EcSMS35_4690.
Heme => Heme O. Heme + H2O + trans,trans-Farnesyl diphosphate <=> Heme O + Diphosphate (R07411, EC 2.5.1.141). Catalysed by heme o synthase: cyoE (EcSMS35_0468).
GTP => 7,8-Dihydroneopterin 3'-triphosphate. GTP + H2O <=> 7,8-Dihydroneopterin 3'-triphosphate + Formate (R00424, EC 3.5.4.16). Catalysed by GTP cyclohydrolase IA: folE.
7,8-Dihydroneopterin 3'-triphosphate => 6-Pyruvoyltetrahydropterin. 7,8-Dihydroneopterin 3'-triphosphate <=> 6-Pyruvoyltetrahydropterin + Triphosphate (R04286, EC 4.2.3.12). Catalysed by 6-pyruvoyltetrahydropterin/6-carboxytetrahydropterin synthase: queD (EcSMS35_2894).
4-Methyl-5-(2-phosphooxyethyl)thiazole + 4-Amino-5-hydroxymethyl-2-methylpyrimidine diphosphate => Thiamin monophosphate. 4-Amino-5-hydroxymethyl-2-methylpyrimidine diphosphate + 4-Methyl-5-(2-phosphooxyethyl)thiazole <=> Diphosphate + Thiamin monophosphate (R03223, EC 2.5.1.3). Catalysed by thiamine-phosphate pyrophosphorylase: thiE.
Menaquinone => Menaquinol. Menaquinone + H+ + NADH <=> Menaquinol + NAD+ (R02964, EC 1.6.5.2). Catalysed by NAD(P)H dehydrogenase (quinone): wrbA; NAD(P)H dehydrogenase (quinone): EcSMS35_4690.
NAD+ => NADP+. ATP + NAD+ <=> ADP + NADP+ (R00104, EC 2.7.1.23). Catalysed by NAD+ kinase: ppnK (EcSMS35_2767).
Dihydrofolate <=> Folate. Dihydrofolate + NAD+ <=> Folate + NADH + H+ (R02235, EC 1.5.1.3). Catalysed by dihydrofolate reductase: folA.
Folate => Tetrahydrofolate. Tetrahydrofolate + 2 NAD+ <=> Folate + 2 NADH + 2 H+ (R00937, EC 1.5.1.3). Catalysed by dihydrofolate reductase: folA.
Tetrahydrofolate <=> THF-L-glutamate. ATP + Tetrahydrofolate + L-Glutamate <=> ADP + Orthophosphate + THF-L-glutamate (R00942, EC 6.3.2.17). Catalysed by dihydrofolate synthase / folylpolyglutamate synthase: folC.
Folate => Tetrahydrofolate. Tetrahydrofolate + 2 NADP+ <=> Folate + 2 NADPH + 2 H+ (R00940, EC 1.5.1.3). Catalysed by dihydrofolate reductase: folA.
Dihydrofolate <=> Folate. Dihydrofolate + NADP+ <=> Folate + NADPH + H+ (R02236, EC 1.5.1.3). Catalysed by dihydrofolate reductase: folA.
4-Amino-5-hydroxymethyl-2-methylpyrimidine => 4-Amino-2-methyl-5-(phosphooxymethyl)pyrimidine. ATP + 4-Amino-5-hydroxymethyl-2-methylpyrimidine <=> ADP + 4-Amino-2-methyl-5-(phosphooxymethyl)pyrimidine (R03471, EC 2.7.1.49). Catalysed by hydroxymethylpyrimidine/phosphomethylpyrimidine kinase: thiD.
5-(2-Hydroxyethyl)-4-methylthiazole => 4-Methyl-5-(2-phosphooxyethyl)thiazole. ATP + 5-(2-Hydroxyethyl)-4-methylthiazole <=> ADP + 4-Methyl-5-(2-phosphooxyethyl)thiazole (R04448, EC 2.7.1.50). Catalysed by hydroxyethylthiazole kinase: thiM (EcSMS35_0960).
Enzyme N6-(dihydrolipoyl)lysine <=> Enzyme N6-(lipoyl)lysine. Enzyme N6-(dihydrolipoyl)lysine + NAD+ <=> Enzyme N6-(lipoyl)lysine + NADH + H+ (R07618, EC 1.8.1.4). Catalysed by dihydrolipoyl dehydrogenase: lpdA (EcSMS35_0126).
Pyridoxal <=> Pyridoxal phosphate. ATP + Pyridoxal <=> ADP + Pyridoxal phosphate (R00174, EC 2.7.1.35). Catalysed by pyridoxine kinase: pdxY (EcSMS35_1563), pdxK (EcSMS35_2574).
L-Methionine => S-Adenosyl-L-methionine. Orthophosphate + Diphosphate + S-Adenosyl-L-methionine <=> ATP + L-Methionine + H2O (R00177, EC 2.5.1.6). Catalysed by S-adenosylmethionine synthetase: metK (EcSMS35_3084).
Nicotinamide => Nicotinate. Nicotinamide + H2O <=> Nicotinate + Ammonia (R01268, EC 3.5.1.19). Catalysed by nicotinamidase/pyrazinamidase: pncA (EcSMS35_1423).
Nicotinate => Nicotinate D-ribonucleotide. Nicotinate D-ribonucleotide + Diphosphate + ADP + Orthophosphate <=> Nicotinate + 5-Phospho-alpha-D-ribose 1-diphosphate + ATP + H2O + H+ (R01724, EC 6.3.4.21). Catalysed by nicotinate phosphoribosyltransferase: pncB (EcSMS35_2189).
Cob(I)alamin => Cobamide coenzyme. ATP + Cob(I)alamin <=> Triphosphate + Cobamide coenzyme (R01492, EC 2.5.1.154, 2.5.1.17). Catalysed by ethanolamine utilization cobalamin adenosyltransferase: eutT (EcSMS35_2605); cob(I)alamin adenosyltransferase: cobO, btuR.
Pyridoxine <=> Pyridoxine phosphate. ATP + Pyridoxine <=> ADP + Pyridoxine phosphate (R01909, EC 2.7.1.35). Catalysed by pyridoxine kinase: pdxY, pdxK.
L-Cysteine => [Enzyme]-S-sulfanylcysteine. [Enzyme]-cysteine + L-Cysteine <=> [Enzyme]-S-sulfanylcysteine + L-Alanine (R07460, EC 2.8.1.7). Catalysed by cysteine desulfurase: iscS (EcSMS35_2683).
Octanoic acid => [Lipoyl-carrier protein E2]-N6-octanoyl-L-lysine. ATP + Octanoic acid + Lipoyl-carrier protein E2 <=> [Lipoyl-carrier protein E2]-N6-octanoyl-L-lysine + AMP + Diphosphate (R12429, EC 6.3.1.20). Catalysed by lipoate---protein ligase: lplA (EcSMS35_4935).
7,8-Dihydrobiopterin => Tetrahydrobiopterin. Tetrahydrobiopterin + NADP+ <=> 7,8-Dihydrobiopterin + NADPH + H+ (R11765, EC 1.5.1.3). Catalysed by dihydrofolate reductase: folA.
THF-polyglutamate <=> THF-polyglutamate. ATP + THF-polyglutamate(n) + L-Glutamate <=> ADP + Orthophosphate + THF-polyglutamate(n+1) (R04241, EC 6.3.2.17). Catalysed by dihydrofolate synthase / folylpolyglutamate synthase: folC.

[Other genes on the map]
EcSMS35_3452: sterol-binding protein [K24843]

[Modules complete in this genome]
Riboflavin biosynthesis, plants and bacteria, GTP => riboflavin/FMN/FAD (M00125)
Tetrahydrofolate biosynthesis, GTP => THF (M00126)
Thiamine biosynthesis, prokaryotes, AIR (+ DXP/tyrosine) => TMP/TPP (M00127)
Adenine ribonucleotide biosynthesis, IMP => ADP,ATP (M00049)
De novo pyrimidine biosynthesis, glutamine (+ PRPP) => UMP (M00051)
Pyrimidine ribonucleotide biosynthesis, UMP => UDP/UTP,CDP/CTP (M00052)
NAD biosynthesis, aspartate => quinolinate => NAD (M00115)
Menaquinone biosynthesis, chorismate (+ polyprenyl-PP) => menaquinol (M00116)
Ubiquinone biosynthesis, prokaryotes, chorismate (+ polyprenyl-PP) => ubiquinol (M00117)
Glutathione biosynthesis, glutamate => glutathione (M00118)
Pantothenate biosynthesis, valine/L-aspartate => pantothenate (M00119)
Coenzyme A biosynthesis, pantothenate => CoA (M00120)
Heme biosynthesis, plants and bacteria, glutamate => heme (M00121)
Biotin biosynthesis, pimeloyl-ACP/CoA => biotin (M00123)
Pyridoxal phosphate biosynthesis, erythrose-4P => pyridoxal-P (M00124)
Pimeloyl-ACP biosynthesis, BioC-BioH pathway, malonyl-ACP => pimeloyl-ACP (M00572)
Siroheme biosynthesis, glutamyl-tRNA => siroheme (M00846)
Lipoic acid biosynthesis, plants and bacteria, octanoyl-ACP => dihydrolipoyl-E2/H (M00881)
Molybdenum cofactor biosynthesis, GTP => molybdenum cofactor (M00880)
Ubiquinone biosynthesis, O2-independent, prokaryotes, chorismate (+ polyprenyl-PP) => ubiquinol (M00989)
